Transport in Prevotella loescheii DSM 19665 JCM 12249 ATCC 15930
Subsystem of EMBL GEMs Prevotella loescheii DSM 19665 JCM 12249 ATCC 15930, a genome-scale metabolic model of Prevotella loescheii DSM 19665 JCM 12249 ATCC 15930. It holds 55 reactions and 22 genes.
The model file names no subsystems; reactions are grouped by the subsystem or pathway that their identifiers have in BiGG, VMH, KEGG or MetaCyc, so a group may be only a fragment of its pathway.

- 3'-AMP [extracellular space] + H+ [extracellular space] <-> H+ [cytosol] + 3'-AMP [cytosol]. 3  AMP transport inout via proton symport, no gene assigned.
- 3'-cmp [extracellular space] + H+ [extracellular space] <-> H+ [cytosol] + 3'-cmp [cytosol]. 3  CMP transport in via proton symport, no gene assigned.
- 3'-GMP [extracellular space] + H+ [extracellular space] <-> H+ [cytosol] + 3'-GMP [cytosol]. Guanosine 3  phsophate transport inout via proton symport, no gene assigned.
- 3'-UMP [extracellular space] + H+ [extracellular space] <-> H+ [cytosol] + 3'-UMP [cytosol]. 3  UMP transport in via proton symport, no gene assigned.
- 4-Hydroxy-L-threonine [extracellular space] <-> 4-Hydroxy-L-threonine [periplasm]. 4-hydroxy-L-threonine transport, no gene assigned.
- H+ [extracellular space] + 6-Phospho-D-gluconate [extracellular space] <-> 6-Phospho-D-gluconate [cytosol] + H+ [cytosol]. 6 Phospho D gluconate transport inout via proton symport, no gene assigned.
- L Arabinitol [extracellular space] <-> L Arabinitol [cytosol]. L arabinitol transport via passive diffusion, no gene assigned.
- Adenosine [extracellular space] + H+ [extracellular space] -> Adenosine [cytosol] + H+ [cytosol]. Adenosine transport in via proton symport, encoded by F453_RS0101800.
- L-Arabinose [extracellular space] + H+ [extracellular space] <-> L-Arabinose [cytosol] + H+ [cytosol]. L-arabinose transport via proton symport, encoded by F453_RS0112530.
- ATP [cytosol] + Calcium [cytosol] + H2O [cytosol] -> ADP [cytosol] + H+ [cytosol] + Phosphate [cytosol] + Calcium [extracellular space]. Calcium efflux  via ABC system (EC 3.6.3, 3.6.3.8), encoded by F453_RS0102815.
- ATP [cytosol] + Cadmium [cytosol] + H2O [cytosol] -> ADP [cytosol] + H+ [cytosol] + Phosphate [cytosol] + Cadmium [extracellular space]. Cadmium transport out via ABC system (EC 3.6.3.46), encoded by F453_RS0102475.
- ATP [cytosol] + H2O [cytosol] + Choline sulfate [extracellular space] -> ADP [cytosol] + H+ [cytosol] + Phosphate [cytosol] + Choline sulfate [cytosol]. Choline sulfate transport in via ABC system, no gene assigned.
- ATP [cytosol] + Cu2+ [cytosol] + H2O [cytosol] -> ADP [cytosol] + H+ [cytosol] + Phosphate [cytosol] + Cu2+ [extracellular space]. Copper export via ATPase (EC 3.6.3.4), encoded by F453_RS0109540.
- Cys-Gly [extracellular space] + H+ [extracellular space] -> Cys-Gly [cytosol] + H+ [cytosol]. Cys Gly transport in via symport, no gene assigned.
- Cytidine [extracellular space] + H+ [extracellular space] -> Cytidine [cytosol] + H+ [cytosol]. Cytidine transport in via proton symport, encoded by F453_RS0101800.
- Dodecanoate (n-C12:0) [periplasm] + H+ [periplasm] -> Dodecanoate (n-C12:0) [cytosol] + H+ [cytosol]. Dodecanoate transport via proton symport, no gene assigned.
- ATP [cytosol] + H2O [cytosol] + Fe2+ [extracellular space] -> ADP [cytosol] + Fe2+ [cytosol] + H+ [cytosol] + Phosphate [cytosol]. Iron (II) transport via ABC system, encoded by era or feoB or (F453_RS0111770 and feoB).
- ATP [cytosol] + H2O [cytosol] + 2 Citrate [extracellular space] + Fe3+ [extracellular space] -> ADP [cytosol] + 2 Citrate [cytosol] + Fe3+ [cytosol] + H+ [cytosol] + Phosphate [cytosol]. Iron  III  dicitrate transport via ABC system, encoded by WP_018967008.1.
- D-Galactose [extracellular space] + H+ [extracellular space] -> D-Galactose [cytosol] + H+ [cytosol]. D galactose transport in via proton symport, encoded by F453_RS0109745.
- Phosphoenolpyruvate [cytosol] + Galactitol [extracellular space] -> Galactitol 1-phosphate [cytosol] + Pyruvate [cytosol]. Galactitol transport via PEP:Pyr PTS, no gene assigned.
- D-Gluconate [extracellular space] + H+ [extracellular space] <-> D-Gluconate [cytosol] + H+ [cytosol]. D-gluconate transport via proton symport, reversible, no gene assigned.
- ATP [cytosol] + H2O [cytosol] + Beta-1,3/1,4-glucan (Barley, n=6, Glc beta1->3,4 Glc) [extracellular space] -> ADP [cytosol] + H+ [cytosol] + Phosphate [cytosol] + Beta-1,3/1,4-glucan (Barley, n=6, Glc beta1->3,4 Glc) [cytosol]. Glucan transport via ATP transporter, no gene assigned.
- ATP [cytosol] + H2O [cytosol] + Beta-1,3/1,4-glucan (Barley, n=4, Glc beta1->3,4 Glc) [extracellular space] -> ADP [cytosol] + H+ [cytosol] + Phosphate [cytosol] + Beta-1,3/1,4-glucan (Barley, n=4, Glc beta1->3,4 Glc) [cytosol]. Glucan transport via ATP transporter, no gene assigned.
- L-Glutamate [extracellular space] + H+ [extracellular space] <-> L-Glutamate [cytosol] + H+ [cytosol]. L glutamate transport via proton symport  reversible, encoded by F453_RS0105440.
- L-Glutamate [extracellular space] + Sodium [extracellular space] -> L-Glutamate [cytosol] + Sodium [cytosol]. Na+/glutamate symport, encoded by F453_RS0105440.
- Phosphate [cytosol] + Glycerol 3-phosphate [extracellular space] -> Glycerol 3-phosphate [cytosol] + Phosphate [extracellular space]. Glycerol-3-phosphate : phosphate antiporter, encoded by F453_RS0113260.
- H+ [periplasm] + Hexadecanoate (n-C16:0) [periplasm] -> H+ [cytosol] + Hexadecanoate (n-C16:0) [cytosol]. Hexadecanoate transport via proton symport, encoded by F453_RS0101175.
- H+ [extracellular space] + L-Histidine [extracellular space] <-> H+ [cytosol] + L-Histidine [cytosol]. L histidine reversible transport via proton symport, no gene assigned.
- H+ [extracellular space] + Inosine [extracellular space] -> H+ [cytosol] + Inosine [cytosol]. Inosine transport in via proton symport, encoded by F453_RS0101800.
- Potassium [extracellular space] -> Potassium [cytosol]. Potassium transport via uniport (facilitated diffusion), encoded by F453_RS0107830.
- H+ [extracellular space] + L-Leucine [extracellular space] <-> H+ [cytosol] + L-Leucine [cytosol]. L leucine reversible transport via proton symport, no gene assigned.
- L-Leucine [periplasm] + Sodium [periplasm] <-> L-Leucine [cytosol] + Sodium [cytosol]. L-leucine transport in via sodium symport, no gene assigned.
- ATP [cytosol] + H2O [cytosol] + Laminaribiose [extracellular space] -> ADP [cytosol] + H+ [cytosol] + Phosphate [cytosol] + Laminaribiose [cytosol]. Laminoribiose transport via ABC-transporter, no gene assigned.
- ATP [cytosol] + H2O [cytosol] + Maltose [extracellular space] -> ADP [cytosol] + H+ [cytosol] + Maltose [cytosol] + Phosphate [cytosol]. Maltose transport via ABC system (EC 3.6.3.19), no gene assigned.
- ATP [cytosol] + H2O [cytosol] + Maltotriose [extracellular space] -> ADP [cytosol] + H+ [cytosol] + Maltotriose [cytosol] + Phosphate [cytosol]. Maltotriose transport via ABC system (EC 3.6.3), no gene assigned.
- H+ [extracellular space] + D-Mannose 1-phosphate [extracellular space] <-> H+ [cytosol] + D-Mannose 1-phosphate [cytosol]. MAN1P transport inout via proton symport, no gene assigned.
- ATP [cytosol] + H2O [cytosol] + Mannotriose (beta-1,4) [extracellular space] -> ADP [cytosol] + H+ [cytosol] + Phosphate [cytosol] + Mannotriose (beta-1,4) [cytosol]. Mannotriose transport via ABC transporter, no gene assigned.
- ATP [cytosol] + H2O [cytosol] + Magnesium [extracellular space] -> ADP [cytosol] + H+ [cytosol] + Magnesium [cytosol] + Phosphate [cytosol]. Magnesium transport via ABC system (EC 3.6.3.2), encoded by F453_RS0100485.
- ATP [cytosol] + H2O [cytosol] + Mn2+ [extracellular space] -> ADP [cytosol] + H+ [cytosol] + Mn2+ [cytosol] + Phosphate [cytosol]. Manganese transport via ABC system (EC 3.6.3.35), encoded by F453_RS0111295 and F453_RS0112955 and WP_081619167.1.
- ATP [cytosol] + H2O [cytosol] + Nickel [extracellular space] -> ADP [cytosol] + H+ [cytosol] + Nickel [cytosol] + Phosphate [cytosol]. Nickel transport via ABC system (EC 3.6.3.24), no gene assigned.
- H+ [periplasm] + Undecaprenyl diphosphate galactose-rhamnose-mannose-abequose-acetyl [cytosol] -> H+ [cytosol] + Undecaprenyl diphosphate galactose-rhamnose-mannose-abequose-acetyl [periplasm]. O-antigen unit (O5) translocase, no gene assigned.
- Undecaprenyl diphosphate galactose-rhamnose-mannose-abequose-acetyl [periplasm] -> Undecaprenyl diphosphate galactose-rhamnose-mannose-abequose-acetyl [extracellular space]. O-antigen unit (O5) translocase, no gene assigned.
- H+ [periplasm] + Octadecanoate (n-C18:0) [periplasm] -> H+ [cytosol] + Octadecanoate (n-C18:0) [cytosol]. Octadecanoate transport via proton symport, no gene assigned.
- 3 Sodium [extracellular space] + Phosphate [extracellular space] -> 3 Sodium [cytosol] + Phosphate [cytosol]. Phosphate transport in/out via three Na+ symporter, encoded by F453_RS0105855.
- H+ [extracellular space] + Raffinose [extracellular space] -> H+ [cytosol] + Raffinose [cytosol]. Raffinose transport in via proton symport, no gene assigned.
- ATP [cytosol] + H2O [cytosol] + D-Ribose [cytosol] -> ADP [cytosol] + H+ [cytosol] + Phosphate [cytosol] + D-Ribose [extracellular space]. D ribose transport out via ABC system, no gene assigned.
- H+ [extracellular space] + Sulfate [extracellular space] -> H+ [cytosol] + Sulfate [cytosol]. Sulfate transport in via proton symport, encoded by F453_RS0107235.
- H+ [extracellular space] + Thymidine [extracellular space] -> H+ [cytosol] + Thymidine [cytosol]. Thymidine transport in via proton symport, encoded by F453_RS0101800.
- H+ [extracellular space] + Thymine [extracellular space] <-> H+ [cytosol] + Thymine [cytosol]. Thymine transport inout via proton symport, no gene assigned.
- H+ [extracellular space] + Uracil [extracellular space] -> H+ [cytosol] + Uracil [cytosol]. Uracil transport in via proton symport, encoded by F453_RS0110655.
- H+ [extracellular space] + Xanthine [extracellular space] -> H+ [cytosol] + Xanthine [cytosol]. Xanthine transport in via proton symport, encoded by F453_RS0102585.
- ATP [cytosol] + H2O [cytosol] + Xylotriose [extracellular space] -> ADP [cytosol] + H+ [cytosol] + Phosphate [cytosol] + Xylotriose [cytosol]. Xylotriose ABC transport, no gene assigned.
- ATP [cytosol] + H2O [cytosol] + Xylan (4 backbone units, 1 glcur side chain) [extracellular space] -> ADP [cytosol] + H+ [cytosol] + Phosphate [cytosol] + Xylan (4 backbone units, 1 glcur side chain) [cytosol]. Oligo-xylan ABC transport, no gene assigned.
- ATP [cytosol] + H2O [cytosol] + Xylobiose [extracellular space] -> ADP [cytosol] + H+ [cytosol] + Phosphate [cytosol] + Xylobiose [cytosol]. Xylobiose ABC transport, no gene assigned.
- ATP [cytosol] + H2O [cytosol] + Zinc [extracellular space] -> ADP [cytosol] + H+ [cytosol] + Phosphate [cytosol] + Zinc [cytosol]. Zinc transport via ABC system (EC 3.6.3.5), encoded by F453_RS0111295 and F453_RS0112955 and WP_081619167.1.

Genes: F453_RS0101800, F453_RS0112530, F453_RS0102815, F453_RS0102475, F453_RS0109540, era, feoB, F453_RS0111770, WP_018967008.1, F453_RS0109745, F453_RS0105440, F453_RS0113260, F453_RS0101175, F453_RS0107830, F453_RS0100485, F453_RS0111295, F453_RS0112955, WP_081619167.1, F453_RS0105855, F453_RS0107235, F453_RS0110655, F453_RS0102585